One subsystem of EMBL GEMs Arcobacter butzleri RM4018, a genome-scale metabolic model of Arcobacter butzleri RM4018: 19 reactions and 23 genes.
The model file names no subsystems; reactions are grouped by the subsystem or pathway that their identifiers have in BiGG, VMH, KEGG or MetaCyc, so a group may be only a fragment of its pathway.

1. 3-deoxy-D-arabino-heptulosonate 7-phosphate synthetase, EC 2.5.1.54
   D-Erythrose 4-phosphate + H2O + Phosphoenolpyruvate → 2-Dehydro-3-deoxy-D-arabino-heptonate 7-phosphate + Phosphate  (cytosol)
   Genes: ABU_RS01120

2. 3-dehydroquinate synthase, EC 4.2.3.4
   2-Dehydro-3-deoxy-D-arabino-heptonate 7-phosphate → 3-Dehydroquinate + Phosphate  (cytosol)
   Genes: aroB

3. 3-dehydroquinate dehydratase, irreversible, EC 4.2.1.10
   3-Dehydroquinate → 3-Dehydroshikimate + H2O  (cytosol)
   Genes: aroQ

4. Shikimate dehydrogenase, EC 1.1.1.282
   3-Dehydroshikimate + H+ + NADPH ⇌ NADP+ + Shikimate  (cytosol)
   Genes: ABU_RS05375

5. Shikimate kinase, EC 2.7.1.71
   ATP + Shikimate → ADP + H+ + Shikimate 5-phosphate  (cytosol)
   Genes: ABU_RS01915

6. 3-phosphoshikimate 1-carboxyvinyltransferase, EC 2.5.1.19
   Phosphoenolpyruvate + Shikimate 5-phosphate ⇌ 5-O-(1-Carboxyvinyl)-3-phosphoshikimate + Phosphate  (cytosol)
   Genes: aroA

7. Chorismate synthase, EC 4.2.3.5
   5-O-(1-Carboxyvinyl)-3-phosphoshikimate → Chorismate + Phosphate  (cytosol)
   Genes: aroC

8. Anthranilate synthase, EC 4.1.3.27
   Chorismate + L-Glutamine → Anthranilate + L-Glutamate + H+ + Pyruvate  (cytosol)
   Genes: ABU_RS03260 or ABU_RS10005 or (ABU_RS03260 and ABU_RS10005)

9. Anthranilate phosphoribosyltransferase, EC 2.4.2.18
   Anthranilate + 5-Phospho-alpha-D-ribose 1-diphosphate → Diphosphate + N-(5-Phospho-D-ribosyl)anthranilate  (cytosol)
   Genes: ABU_RS03260 or trpD or ABU_RS10005

10. Phosphoribosylanthranilate isomerase (irreversible), EC 5.3.1.24
   N-(5-Phospho-D-ribosyl)anthranilate → 1-(2-Carboxyphenylamino)-1-deoxy-D-ribulose 5-phosphate  (cytosol)
   Genes: ABU_RS04300

11. Indole-3-glycerol-phosphate synthase, EC 4.1.1.48
   1-(2-Carboxyphenylamino)-1-deoxy-D-ribulose 5-phosphate + H+ → C'-(3-Indolyl)-glycerol 3-phosphate + CO2 + H2O  (cytosol)
   Genes: trpC

12. Tryptophan synthase (indoleglycerol phosphate), EC 4.2.1.20
   C'-(3-Indolyl)-glycerol 3-phosphate + L-Serine → Glyceraldehyde 3-phosphate + H2O + L-Tryptophan  (cytosol)
   Genes: trpA or (trpB and trpA)

13. Tryptophan synthase (indoleglycerol phosphate), EC 4.2.1.20
   C'-(3-Indolyl)-glycerol 3-phosphate → Glyceraldehyde 3-phosphate + Indole  (cytosol)
   Genes: trpA

14. Tryptophan synthase (indole), EC 4.2.1.20
   Indole + L-Serine → H2O + L-Tryptophan  (cytosol)
   Genes: trpB

15. Phenylalanine transaminase, EC 2.6.1.9
   2-Oxoglutarate + L-Phenylalanine ⇌ L-Glutamate + Phenylpyruvate  (cytosol)
   Genes: ABU_RS00595 or hisH or ABU_RS04635 or pdxR or ABU_RS10095 or hisC

16. Tyrosine transaminase, EC 2.6.1.1, 2.6.1.5, 2.6.1.57
   2-Oxoglutarate + L-Tyrosine ⇌ 3-(4-Hydroxyphenyl)pyruvate + L-Glutamate  (cytosol)
   Genes: hisH or ABU_RS04635 or ABU_RS10095 or hisC

17. Chorismate mutase, EC 5.4.99.5
   Chorismate → Prephenate  (cytosol)
   Genes: pheA

18. Prephenate dehydrogenase, EC 1.3.1.12
   NAD+ + Prephenate → 3-(4-Hydroxyphenyl)pyruvate + CO2 + NADH  (cytosol)
   Genes: ABU_RS06050 or ABU_RS04330

19. Prephenate dehydratase, EC 4.2.1.91
   H+ + Prephenate → CO2 + H2O + Phenylpyruvate  (cytosol)
   Genes: pheA

Subsystem: Tyrosine, Tryptophan, and Phenylalanine Metabolism